Pentose phosphate pathway in Streptococcus suis D9
Subsystem of Path2Models BMID000000142756, a genome-scale metabolic model of Streptococcus suis D9. It holds 19 reactions and 20 genes.
The model assigns no subsystems; reactions are grouped by the KEGG pathway of their KEGG reaction, so a group may be only a fragment of its pathway. Arrows are two-way because the pipeline did not curate directions.

- D-fructofuranose 1,6-bisphosphate(4-) <=> D-glyceraldehyde 3-phosphate + glycerone phosphate in the intracellular. D-fructose-1,6-bisphosphate D-glyceraldehyde-3-phosphate-lyase (glycerone-phosphate-forming) (EC 4.1.2.13), encoded by SSUD9_0366. KEGG R01068, R01070.
- pyruvate + D-glyceraldehyde 3-phosphate <=> 2-dehydro-3-deoxy-6-phosphonato-D-gluconate(3-) in the intracellular. 2-dehydro-3-deoxy-D-gluconate-6-phosphate D-glyceraldehyde-3-phosphate-lyase (EC 4.1.2.-, 4.1.2.14), encoded by SSUD9_1325 or SSUD9_1378. KEGG R05605.
- H(+) + 2-dehydro-3-deoxy-6-phosphonato-D-gluconate(3-) + ADP <=> ATP + 2-dehydro-3-deoxy-D-gluconate in the intracellular. ATP:2-dehydro-3-deoxy-D-gluconate 6-phosphotransferase (EC 2.7.1.45), encoded by SSUD9_1328 or SSUD9_1379. KEGG R01541.
- D-glyceraldehyde 3-phosphate + acetaldehyde <=> 2-deoxy-D-ribofuranose 5-phosphate(2-) in the intracellular. 2-deoxy-D-ribose-5-phosphate acetaldehyde-lyase (D-glyceraldehyde-3-phosphate-forming) (EC 4.1.2.4), encoded by SSUD9_1260. KEGG R01066.
- 2-deoxy-alpha-D-ribose 1-phosphate(2-) <=> 2-deoxy-D-ribofuranose 5-phosphate(2-) in the intracellular. 2-deoxy-D-ribose 1-phosphate 1,5-phosphomutase (EC 5.4.2.7), encoded by SSUD9_1459. KEGG R02749.
- sedoheptulose 7-phosphate(2-) + D-glyceraldehyde 3-phosphate <=> D-xylulose 5-phosphate(2-) + D-ribose 5-phosphate in the intracellular. Sedoheptulose-7-phosphate:D-glyceraldehyde-3-phosphate glycolaldehyde transferase (EC 2.2.1.1), encoded by SSUD9_0192 or SSUD9_0193 or SSUD9_2072. KEGG R01641.
- H(+) + AMP + 5-phosphoribosyl diphosphate <=> ATP + D-ribose 5-phosphate in the intracellular. ATP:D-ribose-5-phosphate diphosphotransferase (EC 2.7.6.1), encoded by SSUD9_0023 or SSUD9_1241. KEGG R01049.
- alpha-D-ribose 1-phosphate(2-) <=> D-ribose 5-phosphate in the intracellular. D-Ribose 1,5-phosphomutase (EC 5.4.2.2, 5.4.2.7), encoded by SSUD9_1459 or SSUD9_0860. KEGG R01057.
- D-ribulose 5-phosphate(2-) <=> D-ribose 5-phosphate in the intracellular. D-ribose-5-phosphate aldose-ketose-isomerase (EC 5.3.1.20, 5.3.1.6), encoded by SSUD9_1460. KEGG R01056.
- D-xylulose 5-phosphate(2-) <=> D-ribulose 5-phosphate(2-) in the intracellular. D-Ribulose-5-phosphate 3-epimerase (EC 5.1.3.1), encoded by SSUD9_2023. KEGG R01529.
- CO(2) + D-ribulose 5-phosphate(2-) + NADPH <=> 6-phosphonatooxy-D-gluconate + NADP(+) in the intracellular. 6-phospho-D-gluconate:NADP+ 2-oxidoreductase (decarboxylating) (EC 1.1.1.-, 1.1.1.44), encoded by SSUD9_1741. KEGG R01528.
- H2O + 6-O-phosphono-D-glucono-1,5-lactone <=> H(+) + 6-phosphonatooxy-D-gluconate in the intracellular. 6-Phospho-D-glucono-1,5-lactone lactonohydrolase (EC 3.1.1.31), encoded by SSUD9_1505. KEGG R02035.
- H(+) + 6-O-phosphono-D-glucono-1,5-lactone + NADPH <=> NADP(+) + beta-D-glucose 6-phosphate(2-) in the intracellular. D-glucose-6-phosphate:NADP+ 1-oxidoreductase (EC 1.1.1.49), encoded by SSUD9_1347. KEGG R00835, R02736.
- alpha-D-glucose 6-phosphate(2-) <=> beta-D-glucose 6-phosphate(2-) in the intracellular. alpha-D-Glucose 6-phosphate ketol-isomerase (EC 5.1.3.15, 5.3.1.9), encoded by SSUD9_2069. KEGG R02739.
- D-xylulose 5-phosphate(2-) + D-erythrose 4-phosphate(2-) <=> D-glyceraldehyde 3-phosphate + beta-D-fructofuranose 6-phosphate(2-) in the intracellular. D-Fructose 6-phosphate:D-glyceraldehyde-3-phosphate glycolaldehyde transferase (EC 2.2.1.1), encoded by SSUD9_0192 or SSUD9_0193 or SSUD9_2072. KEGG R01067, R01830.
- H(+) + D-fructofuranose 1,6-bisphosphate(4-) + ADP <=> ATP + beta-D-fructofuranose 6-phosphate(2-) in the intracellular. ATP:D-fructose-6-phosphate 1-phosphotransferase (EC 2.7.1.11), encoded by SSUD9_1430. KEGG R00756, R04779.
- beta-D-fructofuranose 6-phosphate(2-) <=> alpha-D-glucose 6-phosphate(2-) in the intracellular. alpha-D-Glucose 6-phosphate ketol-isomerase (EC 5.3.1.9), encoded by SSUD9_2069. KEGG R02740.
- H2O + D-fructofuranose 1,6-bisphosphate(4-) <=> beta-D-fructofuranose 6-phosphate(2-) + phosphate in the intracellular. D-Fructose-1,6-bisphosphate 1-phosphohydrolase (EC 3.1.3.11), encoded by SSUD9_1430. KEGG R00762, R04780.
- H(+) + AMP + D-fructofuranose 1,6-bisphosphate(4-) <=> ADP + beta-D-fructofuranose 6-phosphate(2-) in the intracellular. ADP:D-fructose-6-phosphate 1-phosphotransferase (EC 2.7.1.146), encoded by SSUD9_1430. KEGG R05805, R09084.

Genes: SSUD9_0366, SSUD9_1430, SSUD9_2069, SSUD9_1325, SSUD9_1378, SSUD9_1459, SSUD9_1260, SSUD9_0023, SSUD9_1241, SSUD9_0860, SSUD9_0192, SSUD9_0193, SSUD9_2072, SSUD9_1460, SSUD9_2023, SSUD9_1741, SSUD9_1505, SSUD9_1347, SSUD9_1328, SSUD9_1379